Amino Acid Metabolism in Roseburia intestinalis
Subsystem of Roseburia intestinalis L1-82 (cgj-tang/MAMBO_MCMC_run), a genome-scale metabolic model of Roseburia intestinalis. It holds 3 reactions and 8 genes.
The model file names no subsystems; reactions are grouped by the subsystem or pathway that their identifiers have in BiGG, VMH, KEGG or MetaCyc, so a group may be only a fragment of its pathway.

1. 2-Acetolactate pyruvate-lyase (carboxylating), EC 2.2.1.6
   (S)-2-Acetolactate + Thiamine diphosphate <=> Hydroxy ethyl Thiamin diphosphate + pyruvate  (cytosol)
   Genes: (536231.5.peg.1665 and 536231.5.peg.3239) or (536231.5.peg.297 and 536231.5.peg.298)

2. Pyridoxine biosynthesis glutamine amidotransferase, EC 2.4.2.-
   Glyceraldehyde 3-phosphate + L-glutamine + D-ribulose 5-phosphate(2-) => L-glutamate(1-) + 3 H2O + H+ + phosphate + Pyridoxal 5'-phosphate  (cytosol)
   Genes: (0000000.0.peg.2022 and 0000000.0.peg.2023) or 0000000.0.peg.3194

3. ornithine transacetylase, EC 2.3.1.35
   N(2)-acetyl-L-ornithine + L-glutamate(1-) <=> N-acetyl-L-glutamate(2-) + Ornithine  (cytosol)
   Genes: 536231.5.peg.2944

Genes: 536231.5.peg.1665, 536231.5.peg.3239, 536231.5.peg.297, 536231.5.peg.298, 536231.5.peg.2944, 0000000.0.peg.2022, 0000000.0.peg.2023, 0000000.0.peg.3194